One subsystem of Lactobacillus parabuchneri DSM 5707 = NBRC 107865 (Tjmoutinho/Lactobacillus), a genome-scale metabolic model of Lentilactobacillus parabuchneri DSM 5707 = NBRC 107865: 14 reactions and 21 genes.
The model file names no subsystems; reactions are grouped by the subsystem or pathway that their identifiers have in BiGG, VMH, KEGG or MetaCyc, so a group may be only a fragment of its pathway.

1. ATP:D-ribulose 5-phosphotransferase, EC 2.7.1.16, 2.7.1.47
   ATP + D-Ribulose ⇌ ADP + H+ + D-Ribulose5-phosphate  (cytosol)
   Genes: 1423784_._5_._peg_._474 or 1423784_._5_._peg_._1842

2. D-xylose aldose-ketose-isomerase, EC 5.3.1.5
   Xylose ⇌ D-Lyxulose  (cytosol)
   Genes: 1423784_._5_._peg_._583

3. ATP:D-xylulose 5-phosphotransferase, EC 2.7.1.17
   ATP + D-Lyxulose ⇌ ADP + H+ + D-Xylulose5-phosphate  (cytosol)
   Genes: 1423784_._5_._peg_._2021

4. L-ribulose-5-phosphate 4-epimerase, EC 5.1.3.4
   L-ribulose-5-phosphate ⇌ D-Xylulose5-phosphate  (cytosol)
   Genes: 1423784_._5_._peg_._473

5. UTP:alpha-D-glucose-1-phosphate uridylyltransferase, EC 2.7.7.9
   UTP + Glucose-1-phosphate ⇌ PPi + UDP-glucose  (cytosol)
   Genes: 1423784_._5_._peg_._1767

6. D-Galacturonate aldose-ketose-isomerase, EC 5.3.1.12
   D-Galacturonate ⇌ D-Tagaturonate  (cytosol)
   Genes: 1423784_._5_._peg_._1557 or 1423784_._5_._peg_._1982

7. D-Mannonate:NAD+ 5-oxidoreductase, EC 1.1.1.57
   NAD + D-Mannonate ⇌ NADH + H+ + D-Fructuronate  (cytosol)
   Genes: 1423784_._5_._peg_._1983

8. D-glucuronate aldose-ketose-isomerase, EC 5.3.1.12
   Glucuronate ⇌ D-Fructuronate  (cytosol)
   Genes: 1423784_._5_._peg_._1557 or 1423784_._5_._peg_._1982

9. L-Arabitol:NADP+ 1-oxidoreductase, EC 1.1.1.21
   NADP + L-Lyxitol ⇌ NADPH + H+ + L-Arabinose  (cytosol)
   Genes: 1423784_._5_._peg_._1626 or 1423784_._5_._peg_._1839 or 1423784_._5_._peg_._1972 or 1423784_._5_._peg_._481

10. L-Arabinose aldose-ketose-isomerase, EC 5.3.1.4
   L-Arabinose ⇌ L-Ribulose  (cytosol)
   Genes: 1423784_._5_._peg_._1974

11. ATP:L-ribulose 5-phosphotransferase, EC 2.7.1.16
   ATP + L-Ribulose ⇌ ADP + H+ + L-ribulose-5-phosphate  (cytosol)
   Genes: 1423784_._5_._peg_._474

12. D-mannonate hydro-lyase, EC 4.2.1.8
   D-Mannonate → H2O + 2-keto-3-deoxygluconate  (cytosol)
   Genes: 1423784_._5_._peg_._1816 or 1423784_._5_._peg_._898

13. 2-Dehydro-3-deoxy-D-gluconate:NAD+ 5-oxidoreductase, EC 1.1.1.125, 1.1.1.127
   NAD + 2-keto-3-deoxygluconate ⇌ NADH + H+ + 2,5-Diketo-3-deoxy-D-gluconate  (cytosol)
   Genes: (1423784_._5_._peg_._1036 or 1423784_._5_._peg_._1553 or 1423784_._5_._peg_._391) or (1423784_._5_._peg_._1036 or 1423784_._5_._peg_._1553 or 1423784_._5_._peg_._391)

14. L-xylulose 1-phosphate glycolaldehyde-lyase (glycerone-phosphate-forming), EC 4.1.2.19
   L-Xylulose 1-phosphate ⇌ Glycerone-phosphate + Glycolaldehyde  (cytosol)
   Genes: 1423784_._5_._peg_._1640 or 1423784_._5_._peg_._1894

Subsystem: Pentose and glucuronate interconversions